Tyrosine, Tryptophan, and Phenylalanine Metabolism in Rhodomicrobium sp R RK 3
Subsystem of EMBL GEMs Rhodomicrobium sp R RK 3, a genome-scale metabolic model of Rhodomicrobium sp R RK 3. It holds 20 reactions and 27 genes.
The model file names no subsystems; reactions are grouped by the subsystem or pathway that their identifiers have in BiGG, VMH, KEGG or MetaCyc, so a group may be only a fragment of its pathway.

reaction | equation | compartment | EC | gene rule | PMID
DDPA: 3-deoxy-D-arabino-heptulosonate 7-phosphate synthetase | D-Erythrose 4-phosphate + H2O + Phosphoenolpyruvate => 2-Dehydro-3-deoxy-D-arabino-heptonate 7-phosphate + Phosphate | cytosol | 2.5.1.54 | WP_088348170.1 | -
DHQS: 3-dehydroquinate synthase | 2-Dehydro-3-deoxy-D-arabino-heptonate 7-phosphate => 3-Dehydroquinate + Phosphate | cytosol | 4.2.3.4 | WP_088344217.1 | -
DHQTi: 3-dehydroquinate dehydratase, irreversible | 3-Dehydroquinate => 3-Dehydroshikimate + H2O | cytosol | 4.2.1.10 | WP_088347122.1 or WP_088347404.1 | -
SHK3Dr: Shikimate dehydrogenase | 3-Dehydroshikimate + H+ + NADPH <=> NADP+ + Shikimate | cytosol | 1.1.1.282 | WP_088348420.1 | -
SHKK: Shikimate kinase | ATP + Shikimate => ADP + H+ + Shikimate 5-phosphate | cytosol | 2.7.1.71 | WP_088344219.1 | -
PSCVT: 3-phosphoshikimate 1-carboxyvinyltransferase | Phosphoenolpyruvate + Shikimate 5-phosphate <=> 5-O-(1-Carboxyvinyl)-3-phosphoshikimate + Phosphate | cytosol | 2.5.1.19 | WP_088346903.1 | -
CHORS: Chorismate synthase | 5-O-(1-Carboxyvinyl)-3-phosphoshikimate => Chorismate + Phosphate | cytosol | 4.2.3.5 | WP_088348342.1 | -
ANS: Anthranilate synthase | Chorismate + L-Glutamine => Anthranilate + L-Glutamate + H+ + Pyruvate | cytosol | 4.1.3.27 | WP_088342498.1 or (WP_088342494.1 and WP_088342498.1) | -
ANPRT: Anthranilate phosphoribosyltransferase | Anthranilate + 5-Phospho-alpha-D-ribose 1-diphosphate => Diphosphate + N-(5-Phospho-D-ribosyl)anthranilate | cytosol | 2.4.2.18 | WP_088342498.1 or WP_088342499.1 | -
PRAIi: Phosphoribosylanthranilate isomerase (irreversible) | N-(5-Phospho-D-ribosyl)anthranilate => 1-(2-Carboxyphenylamino)-1-deoxy-D-ribulose 5-phosphate | cytosol | 5.3.1.24 | WP_088346910.1 | -
IGPS: Indole-3-glycerol-phosphate synthase | 1-(2-Carboxyphenylamino)-1-deoxy-D-ribulose 5-phosphate + H+ => C'-(3-Indolyl)-glycerol 3-phosphate + CO2 + H2O | cytosol | 4.1.1.48 | WP_088342500.1 or WP_088348740.1 | -
TRPS1: Tryptophan synthase (indoleglycerol phosphate) | C'-(3-Indolyl)-glycerol 3-phosphate + L-Serine => Glyceraldehyde 3-phosphate + H2O + L-Tryptophan | cytosol | 4.2.1.20 | WP_088346911.1 and WP_088346912.1 | -
TRPS3: Tryptophan synthase (indoleglycerol phosphate) | C'-(3-Indolyl)-glycerol 3-phosphate => Glyceraldehyde 3-phosphate + Indole | cytosol | 4.2.1.20 | WP_088346912.1 | -
TRPS2: Tryptophan synthase (indole) | Indole + L-Serine => H2O + L-Tryptophan | cytosol | 4.2.1.20 | WP_088346911.1 | -
PHETA1: Phenylalanine transaminase | 2-Oxoglutarate + L-Phenylalanine <=> L-Glutamate + Phenylpyruvate | cytosol | 2.6.1.9 | WP_088342805.1 or WP_088343136.1 or WP_088344758.1 or WP_088345178.1 or WP_088345811.1 or WP_088346965.1 or WP_088347569.1 or WP_088348425.1 | -
TYRTA: Tyrosine transaminase | 2-Oxoglutarate + L-Tyrosine <=> 3-(4-Hydroxyphenyl)pyruvate + L-Glutamate | cytosol | 2.6.1.1, 2.6.1.5, 2.6.1.57 | WP_088342805.1 or WP_088344758.1 or WP_088345178.1 or WP_088346965.1 or WP_088347569.1 or WP_088348425.1 | -
CHORM: Chorismate mutase | Chorismate => Prephenate | cytosol | 5.4.99.5 | WP_088343437.1 | -
PPND: Prephenate dehydrogenase | NAD+ + Prephenate => 3-(4-Hydroxyphenyl)pyruvate + CO2 + NADH | cytosol | 1.3.1.12 | WP_088343437.1 or WP_088344987.1 or WP_088346903.1 | -
PPNDH: Prephenate dehydratase | H+ + Prephenate => CO2 + H2O + Phenylpyruvate | cytosol | 4.2.1.91 | WP_088346411.1 | -
INDPYRD: Indole 3 pyruvate decarboxylase | H+ + Indolepyruvate <=> CO2 + Indole 3 acetaldehyde | cytosol | 4.1.1.74 | - | -

Genes: WP_088342498.1, WP_088342499.1, WP_088342494.1, WP_088343437.1, WP_088348342.1, WP_088348170.1, WP_088344217.1, WP_088347122.1, WP_088347404.1, WP_088342500.1, WP_088348740.1, WP_088342805.1, WP_088343136.1, WP_088344758.1, WP_088345178.1, WP_088345811.1, WP_088346965.1, WP_088347569.1, WP_088348425.1, WP_088344987.1, WP_088346903.1, WP_088346411.1, WP_088346910.1, WP_088348420.1, WP_088344219.1, WP_088346911.1, WP_088346912.1